R_gnavus (DriesClose/Validation-PaRMMoSaHN): tetrapyrrole biosynthesis I (from glutamate)
Organism: an organism or community that the file does not name
3 reactions and 3 genes.

1. porphobilinogen:(4-[2-carboxyethyl]-3-[carboxymethyl]pyrrol-2-yl)methyltransferase (hydrolysing), EC 2.5.1.61, 4.3.1.8
   H2O + 4 Porphobilinogen => 4 NH3 + Hydroxymethylbilane  (cytosol)
   Genes: BPNJPA_05210

2. Hydroxymethylbilane hydro-lyase(cyclizing), EC 4.2.1.75
   Hydroxymethylbilane <=> H2O + UroporphyrinogenIII  (cytosol)
   Genes: BPNJPA_05215

3. L-Glutamate:tRNA(Glu) ligase (AMP-forming), EC 6.1.1.17
   ATP + L-Glutamate + tRNA-Glu => PPi + H+ + AMP + L-Glutamyl-tRNA-Glu  (cytosol)
   Genes: BPNJPA_05945

Genes: BPNJPA_05210, BPNJPA_05215, BPNJPA_05945